A KEGG organism pathway
Organism: Sporosarcina sp. FA9 (Prokaryotes > Bacteria > Bacilli > Sporosarcina)
Derived from the reference map by orthology, which does not show that the pathway is active here.
Only part of this genome's gene assignments is listed here.

## Reactions
Urea => Ammonia + HCO3-. Urea + 2 H2O <=> HCO3- + 2 Ammonia (R13420, EC 3.5.1.5). Catalysed by urease subunit alpha: ureC (ACP8HH_15920).

This pathway is Arginine biosynthesis - Sporosarcina sp. FA9.
KEGG pathway spoq00220
Class: Metabolism > Amino acid metabolism
